6-hydroxymethyl-dihydropterin diphosphate biosynthesis II (Methanocaldococcus) in Synechococcus elongatus PCC 7942 = FACHB-805
Subsystem of Synechococcus elongatus PCC 7942_GCF_000012525.1.seed (wupeng1998/PEAR), a genome-scale metabolic model of Synechococcus elongatus PCC 7942 = FACHB-805. It holds 3 reactions.
The model file names no subsystems; reactions are grouped by the subsystem or pathway that their identifiers have in BiGG, VMH, KEGG or MetaCyc, so a group may be only a fragment of its pathway.

1. GTP cyclohydrolase IV, EC 3.5.4.39
   H2O + GTP -> PPi + Formate + 2 H+ + (4R)-4-[(S)-(2-amino-4-oxo-3,4,7,8-tetrahydropteridin-6-yl)(hydroxy)methyl]-1,3,2-dioxaphospholan-2-olate 2-oxide  (cytosol)

2. 7,8-dihydroneopterin 2',3'-cyclic phosphate 2'-phosphodiesterase
   (4R)-4-[(S)-(2-amino-4-oxo-3,4,7,8-tetrahydropteridin-6-yl)(hydroxy)methyl]-1,3,2-dioxaphospholan-2-olate 2-oxide + H2O -> (1S,2R)-1-(2-amino-4-oxo-3,4,7,8-tetrahydropteridin-6-yl)-1,3-dihydroxypropan-2-yl phosphate + H+  (cytosol)

3. RXN-12358, EC 3.6.1.-
   H2O + (1S,2R)-1-(2-amino-4-oxo-3,4,7,8-tetrahydropteridin-6-yl)-1,3-dihydroxypropan-2-yl phosphate -> Phosphate + Dihydroneopterin  (cytosol)